Glycerophospholipid metabolism - Escherichia coli JJ1886
KEGG pathway ecoj00564
Organism: Escherichia coli JJ1886 (Prokaryotes > Bacteria > Enterobacteria > Escherichia)
Genes are placed on KEGG's reference pathway by orthology. The organism may not use every step.
Class: Metabolism > Lipid metabolism

Phosphatidylethanolamine (PE) biosynthesis, PA => PS => PE (module M00093, complete in this genome)
(1) Phosphatidate => CDP-diacylglycerol. CTP + Phosphatidate <=> Diphosphate + CDP-diacylglycerol (R01799, EC 2.7.7.41). Catalysed by phosphatidate cytidylyltransferase: cdsA (P423_00935).
(2) CDP-diacylglycerol => Phosphatidylserine. CDP-diacylglycerol + L-Serine <=> CMP + Phosphatidylserine (R01800, EC 2.7.8.8). Catalysed by CDP-diacylglycerol---serine O-phosphatidyltransferase: pssA (P423_14135).
(3) Phosphatidylserine => Phosphatidylethanolamine. Phosphatidylserine <=> Phosphatidylethanolamine + CO2 (R02055, EC 4.1.1.65). Catalysed by phosphatidylserine decarboxylase: psd (P423_23175).

Further reactions
- Choline phosphate => CDP-choline. CTP + Choline phosphate <=> Diphosphate + CDP-choline (R01890, EC 2.7.7.15). Catalysed by choline-phosphate cytidylyltransferase: P423_01265.
- 1,2-Diacyl-sn-glycerol => Phosphatidate. ATP + 1,2-Diacyl-sn-glycerol <=> ADP + Phosphatidate (R02240, EC 2.7.1.107). Catalysed by diacylglycerol kinase (ATP): P423_22425.
- Phosphatidylcholine => 1-Acyl-sn-glycero-3-phosphocholine. Phosphatidylcholine + H2O <=> 1-Acyl-sn-glycero-3-phosphocholine + Fatty acid (R01315, EC 3.1.1.4). Catalysed by phospholipase A1/A2: P423_21150.
- Phosphatidylcholine => 2-Acyl-sn-glycero-3-phosphocholine. Phosphatidylcholine + H2O <=> 2-Acyl-sn-glycero-3-phosphocholine + Fatty acid (R01316, EC 3.1.1.32). Catalysed by phospholipase A1/A2: P423_21150.
- sn-Glycero-3-phosphocholine => sn-Glycerol 3-phosphate + Choline. sn-Glycero-3-phosphocholine + H2O <=> Choline + sn-Glycerol 3-phosphate (R01030, EC 3.1.4.46). Catalysed by glycerophosphoryl diester phosphodiesterase: ugpQ (P423_19185), glpQ (P423_12535).
- sn-Glycerol 3-phosphate <=> Glycerone phosphate. sn-Glycerol 3-phosphate + NAD+ <=> Glycerone phosphate + NADH + H+ (R00842, EC 1.1.1.94). Catalysed by glycerol-3-phosphate dehydrogenase (NAD(P)+): P423_20055.
- 1-Acyl-sn-glycerol 3-phosphate => Phosphatidate. Phosphatidate + CoA <=> 1-Acyl-sn-glycerol 3-phosphate + Acyl-CoA (R02241, EC 2.3.1.51). Catalysed by 1-acyl-sn-glycerol-3-phosphate acyltransferase: P423_17050.
- sn-Glycerol 3-phosphate <=> Glycerone phosphate. sn-Glycerol 3-phosphate + NADP+ <=> Glycerone phosphate + NADPH + H+ (R00844, EC 1.1.1.94). Catalysed by glycerol-3-phosphate dehydrogenase (NAD(P)+): P423_20055.
- sn-Glycerol 3-phosphate <=> Glycerone phosphate. sn-Glycerol 3-phosphate + FAD <=> Glycerone phosphate + FADH2 (R00848, EC 1.1.5.3). Catalysed by glycerol-3-phosphate dehydrogenase: glpD (P423_19075), glpA (P423_12545); glycerol-3-phosphate dehydrogenase subunit B: P423_12550; glycerol-3-phosphate dehydrogenase subunit C: glpC (P423_12555).
- sn-Glycerol 3-phosphate => 1-Acyl-sn-glycerol 3-phosphate. sn-Glycerol 3-phosphate + Acyl-CoA <=> 1-Acyl-sn-glycerol 3-phosphate + CoA (R00851, EC 2.3.1.15). Catalysed by glycerol-3-phosphate O-acyltransferase: P423_22420.
- sn-Glycerol 3-phosphate => 1-Acyl-sn-glycerol 3-phosphate. Acyl phosphate + sn-Glycerol 3-phosphate <=> 1-Acyl-sn-glycerol 3-phosphate + Orthophosphate (R12241, EC 2.3.1.275). Catalysed by acyl phosphate:glycerol-3-phosphate acyltransferase: P423_17290.
- Phosphatidylserine => 2-Acyl-sn-glycero-3-phosphoserine. Phosphatidylserine + H2O <=> 2-Acyl-sn-glycero-3-phosphoserine + Fatty acid (R04034, EC 3.1.1.32). Catalysed by phospholipase A1/A2: P423_21150.
- Ethanolamine <=> Acetaldehyde. Ethanolamine <=> Acetaldehyde + Ammonia (R00749, EC 4.3.1.7). Catalysed by ethanolamine ammonia-lyase large subunit: P423_13515; ethanolamine ammonia-lyase small subunit: P423_13510; ethanolamine utilization protein EutA: eutA (P423_13520).
- Phosphatidylethanolamine => 1-Acyl-sn-glycero-3-phosphoethanolamine. Phosphatidylethanolamine + H2O <=> 1-Acyl-sn-glycero-3-phosphoethanolamine + Fatty acid (R02053, EC 3.1.1.4). Catalysed by phospholipase A1/A2: P423_21150.
- sn-Glycero-3-phosphoethanolamine => Ethanolamine + sn-Glycerol 3-phosphate. sn-Glycero-3-phosphoethanolamine + H2O <=> Ethanolamine + sn-Glycerol 3-phosphate (R01470, EC 3.1.4.46). Catalysed by glycerophosphoryl diester phosphodiesterase: ugpQ, glpQ.
- Phosphatidylethanolamine => 2-Acyl-sn-glycero-3-phosphoethanolamine. Phosphatidylethanolamine + H2O <=> 2-Acyl-sn-glycero-3-phosphoethanolamine + Fatty acid (R02054, EC 3.1.1.32). Catalysed by phospholipase A1/A2: P423_21150.
- 2-Acyl-sn-glycero-3-phosphoethanolamine => Phosphatidylethanolamine. Acyl-[acyl-carrier protein] + 2-Acyl-sn-glycero-3-phosphoethanolamine <=> Acyl-carrier protein + Phosphatidylethanolamine (R04864, EC 2.3.1.40). Catalysed by acyl-[acyl-carrier-protein]-phospholipid O-acyltransferase / long-chain-fatty-acid--[acyl-carrier-protein] ligase: P423_15680.
- CDP-diacylglycerol => Phosphatidate. CDP-diacylglycerol + H2O <=> CMP + Phosphatidate (R01797, EC 3.6.1.26). Catalysed by CDP-diacylglycerol pyrophosphatase: P423_21735.
- CDP-diacylglycerol => Phosphatidylglycerophosphate. CDP-diacylglycerol + sn-Glycerol 3-phosphate <=> CMP + Phosphatidylglycerophosphate (R01801, EC 2.7.8.5). Catalysed by CDP-diacylglycerol---glycerol-3-phosphate 3-phosphatidyltransferase: P423_10415.
- Phosphatidylglycerophosphate => Phosphatidylglycerol. Phosphatidylglycerophosphate + H2O <=> Phosphatidylglycerol + Orthophosphate (R02029, EC 3.1.3.27). Catalysed by phosphatidylglycerophosphatase A: P423_02125; phosphatidylglycerophosphatase B: P423_07555; phosphatidylglycerophosphatase C: P423_14000.
- Phosphatidylglycerol => Cardiolipin. 2 Phosphatidylglycerol <=> Cardiolipin + Glycerol (R07390, EC 2.7.8.-). Catalysed by cardiolipin synthase A/B: cls (P423_07050), P423_03910.
- Phosphatidylglycerol => Cardiolipin. Phosphatidylglycerol + Phosphatidylethanolamine <=> Cardiolipin + Ethanolamine (R11062, EC 2.7.8.-). Catalysed by cardiolipin synthase C: P423_05645.

Other genes on the map
- P423_21175: lysophospholipase L2 [K01048; EC 3.1.1.5]

Modules complete in this genome
- Phosphatidylethanolamine (PE) biosynthesis, PA => PS => PE (M00093)
